One subsystem of ST32115_grampos_2022gapclosed (jeremymchacon/comets_protocols), a genome-scale metabolic model of an organism or community that the file does not name: 43 reactions and 49 genes.
The model file names no subsystems; reactions are grouped by the subsystem or pathway that their identifiers have in BiGG, VMH, KEGG or MetaCyc, so a group may be only a fragment of its pathway.

- N2-Acetyl-L-ornithine + H2O -> Acetate + Ornithine in the cytosol. Acetylornithine deacetylase (EC 3.5.1.16), encoded by G_ST2845485247 or ST2845488334.
- Carbamoyl phosphate + Ornithine <-> L-Citrulline + H+ + Phosphate in the cytosol. Ornithine carbamoyltransferase (EC 2.1.3.3), encoded by ST2845484520.
- L-Aspartate + ATP + L-Citrulline -> AMP + N(omega)-(L-Arginino)succinate + H+ + Diphosphate in the cytosol. Argininosuccinate synthase (EC 6.3.4.5), encoded by G_ST2845485351 or ST2845486424.
- N(omega)-(L-Arginino)succinate <-> L-Arginine + Fumarate in the cytosol. Argininosuccinate lyase (EC 4.3.2.1), encoded by G_ST2845485209 or ST2845485351 or ST2845486423.
- L-Arginine + H+ -> Agmatine + CO2 in the cytosol. Arginine decarboxylase (EC 4.1.1.19), encoded by ST2845488254.
- Agmatine + H2O -> Putrescine + Urea in the cytosol. Agmatinase (EC 3.5.3.11), encoded by G_ST2845483498 or ST2845488754.
- 2-Oxoglutarate + Putrescine -> 4-Aminobutanal + L-Glutamate in the cytosol. Putrescine Transaminase (EC 2.6.1.82), encoded by ST2845485056.
- 4-Aminobutanal + H2O + NAD+ -> 4-Aminobutanoate + 2 H+ + NADH in the cytosol. Aminobutyraldehyde dehydrogenase (EC 1.2.1.3), encoded by G_ST2845482971 or ST2845483466 or ST2845484234.
- 4-Aminobutanoate + 2-Oxoglutarate -> L-Glutamate + Succinic semialdehyde in the cytosol. 4-aminobutyrate transaminase (EC 2.6.1.19), encoded by G_ST2845482781 or ST2845482885 or ST2845484255.
- Acetyl-CoA + L-Glutamate -> N-Acetyl-L-glutamate + CoA + H+ in the cytosol. N-acetylglutamate synthase (EC 2.3.1.1), encoded by G_ST2845483021 or ST2845486430.
- N-Acetyl-L-glutamate + ATP -> N-Acetyl-L-glutamyl 5-phosphate + ADP in the cytosol. Acetylglutamate kinase (EC 2.7.2.8), encoded by ST2845486429.
- N-Acetyl-L-glutamate 5-semialdehyde + NADP+ + Phosphate <-> N-Acetyl-L-glutamyl 5-phosphate + H+ + NADPH in the cytosol. N-acetyl-g-glutamyl-phosphate reductase (EC 1.2.1.38), encoded by ST2845486431.
- N2-Acetyl-L-ornithine + 2-Oxoglutarate <-> N-Acetyl-L-glutamate 5-semialdehyde + L-Glutamate in the cytosol. Acetylornithine transaminase (EC 2.6.1.11), encoded by G_ST2845482885 or ST2845485056 or ST2845486428.
- N-Acetyl-L-glutamate 5-semialdehyde + H2O -> Acetate + L-Glutamate 5-semialdehyde in the cytosol. N-acetylornithine deacetylase, encoded by G_ST2845485247 or ST2845488334.
- L-Glutamate 5-semialdehyde -> 1-Pyrroline-5-carboxylate + H+ + H2O in the cytosol. L-glutamate 5-semialdehyde dehydratase (spontaneous), spontaneous (no gene).
- 1-Pyrroline-5-carboxylate + 2 H2O + NAD+ -> L-Glutamate + H+ + NADH in the cytosol. 1-pyrroline-5-carboxylate dehydrogenase (EC 1.5.1.12), encoded by ST2845484117.
- ATP + L-Glutamate -> ADP + L-Glutamate 5-phosphate in the cytosol. Glutamate 5-kinase (EC 2.7.2.11), encoded by ST2845486989.
- L-Glutamate 5-phosphate + H+ + NADPH -> L-Glutamate 5-semialdehyde + NADP+ + Phosphate in the cytosol. Glutamate-5-semialdehyde dehydrogenase (EC 1.2.1.41), encoded by ST2845486991.
- L-Glutamate 5-phosphate + H+ + NADH -> L-Glutamate 5-semialdehyde + NAD+ + Phosphate in the cytosol. Glutamate 5 semialdehyde dehydrogenase (EC 1.2.1.41), encoded by ST2845486991.
- L-Glutamate + 2-keto-4-methylthiobutyrate -> 2-Oxoglutarate + L-Methionine in the cytosol. 2-keto-4-methylthiobutyrate transamination (EC 2.6.1.5, 2.6.1.57), encoded by ST2845483665.
- 2-Oxoglutarate + Ornithine -> L-Glutamate + L-Glutamate 5-semialdehyde in the cytosol. Ornithine transaminase (EC 2.6.1.13), encoded by G_ST2845483400 or ST2845485056.
- 1-Pyrroline-5-carboxylate + 2 H+ + NADPH -> NADP+ + L-Proline in the cytosol. Pyrroline-5-carboxylate reductase (EC 1.5.1.2), encoded by ST2845483048.
- FAD + L-Proline -> 1-Pyrroline-5-carboxylate + FADH2 + H+ in the cytosol. Proline dehydrogenase (EC 1.5.99.8), encoded by ST2845484116.
- 1-Pyrroline-5-carboxylate + 2 H+ + NADH -> NAD+ + L-Proline in the cytosol. Pyrroline-5-carboxylate reductase(nadh) (EC 1.5.99.8), encoded by ST2845483048.
- H+ + NADH + Succinic semialdehyde <-> Gamma-hydroxybutyrate + NAD+ in the cytosol. Gamma-hydroxybutyrate dehydrogenase (NADH) (EC 1.1.1.61), encoded by ST2845489419.
- H2O + NAD+ + Succinic semialdehyde -> 2 H+ + NADH + Succinate in the cytosol. Succinate-semialdehyde dehydrogenase (NAD) (EC 1.2.1.24), encoded by G_ST2845483488 or ST2845484258 or ST2845484816 or (G_ST2845483355 and ST2845483488).
- H2O + NADP+ + Succinic semialdehyde -> 2 H+ + NADPH + Succinate in the cytosol. Succinate-semialdehyde dehydrogenase (NADP) (EC 1.2.1.79), encoded by G_ST2845483355 or ST2845483488 or ST2845484258 or ST2845486549 or (G_ST2845483355 and ST2845483488).
- S-Adenosylmethioninamine + Putrescine -> 5-Methylthioadenosine + H+ + Spermidine in the cytosol. Spermidine synthase (EC 2.5.1.16), encoded by ST2845482849.
- 5-Methylthioadenosine + Phosphate -> Adenine + 5-Methylthio-5-deoxy-D-ribose 1-phosphate in the cytosol. 5  methylthioadenosine phosphorylase (EC 2.4.2.28), encoded by ST2845481912.
- 5-Methylthio-5-deoxy-D-ribose 1-phosphate <-> 5-Methylthio-5-deoxy-D-ribulose 1-phosphate in the cytosol. 5-methylthioribose-1-phosphate isomerase (EC 5.3.1.23), no gene assigned.
- 5-Methylthio-5-deoxy-D-ribulose 1-phosphate -> H2O + 2,3-diketo-5-methylthio-1-phosphopentane in the cytosol. 5-Methylthio-5-deoxy-D-ribulose 1-phosphate dehydratase (EC 4.2.1.109), no gene assigned.
- 3 H2O + 2,3-diketo-5-methylthio-1-phosphopentane -> Formate + 6 H+ + Phosphate + 2-keto-4-methylthiobutyrate in the cytosol. 2 3 diketo 5 methylthio 1 phosphopentane degradation reaction, no gene assigned.
- ATP + Reduced glutathione + Spermidine -> ADP + Glutathionylspermidine + H+ + Phosphate in the cytosol. Glutathionylspermidine synthetase (EC 6.3.1.8, 6.3.1.9), encoded by ST2845483399.
- Glutathionylspermidine + H2O -> Reduced glutathione + Spermidine in the cytosol. Glutathionylspermidine amidase (EC 3.5.1.-, 3.5.1.78), encoded by ST2845483399.
- L-Arginine + Pyruvate <-> L-Alanine + 2-Oxoarginine in the cytosol. L Arginine pyruvate transaminase (EC 2.6.1.84), no gene assigned.
- H+ + 2-Oxoarginine -> CO2 + 4-Guanidinobutanal in the cytosol. Oxoarginine decarboxylase (EC 4.1.1.75), no gene assigned.
- H2O + NAD+ + 4-Guanidinobutanal -> 2 H+ + NADH + 4 Guanidinobutanoate in the cytosol. 4 Guanidinobutanoate (EC 1.2.1.54), encoded by ST2845486286.
- H2O + 4 Guanidinobutanoate -> 4-Aminobutanoate + Urea in the cytosol. 4-Guanidinobutanoate amidinohydrolase (EC 3.5.3.7), encoded by ST2845486863.
- Ornithine -> Ammonium + L-Proline in the cytosol. Ornithine cyclodeaminase (EC 4.3.1.12), encoded by G_ST2845484541 or ST2845489676.
- H+ + Ornithine -> CO2 + Putrescine in the cytosol. Ornithine Decarboxylase (EC 4.1.1.17), encoded by ST2845488254.
- S-Adenosyl-L-methionine + H+ -> S-Adenosylmethioninamine + CO2 in the cytosol. Adenosylmethionine decarboxylase (EC 4.1.1.50), no gene assigned.
- H2O + L-Prolinylglycine -> Glycine + L-Proline in the cytosol. Aminopeptidase (pro-gly), encoded by ST2845487343.
- 2 ATP + L-Glutamine + H2O + Bicarbonate -> 2 ADP + Carbamoyl phosphate + L-Glutamate + 2 H+ + Phosphate in the cytosol. Carbamoyl-phosphate synthase (glutamine-hydrolysing) (EC 6.3.5.5), encoded by G_ST2845485352 or ST2845486329 or ST2845486330.

Genes: G_ST2845482781, ST2845482885, ST2845484255, G_ST2845482971, ST2845483466, ST2845484234, ST2845486429, G_ST2845483021, ST2845486430, G_ST2845485247, ST2845488334, G_ST2845482885, ST2845485056, ST2845486428, G_ST2845483498, ST2845488754, ST2845486431, ST2845487343, ST2845488254, G_ST2845485209, ST2845485351, ST2845486423, G_ST2845485351, ST2845486424, G_ST2845485352, ST2845486329, ST2845486330, ST2845486991, ST2845486286, ST2845489419, ST2845486989, ST2845483399, ST2845486863, ST2845481912, ST2845484520, G_ST2845484541, ST2845489676, G_ST2845483400, ST2845484117, ST2845483048, ST2845484116, ST2845482849, G_ST2845483488, ST2845484258, ST2845484816, G_ST2845483355, ST2845483488, ST2845486549, ST2845483665

Subsystem: Arginine and proline metabolism